One subsystem of Lreu_ca_gp (Lactobacillus_reuteri_MM41A_GEM), a genome-scale metabolic model of Limosilactobacillus reuteri: 101 reactions and 87 genes.
The model file names no subsystems; reactions are grouped by the subsystem or pathway that their identifiers have in BiGG, VMH, KEGG or MetaCyc, so a group may be only a fragment of its pathway.

1. 2 Phosphoglycolate transport inout via proton symport
   H+ [extracellular space] + 2-Phosphoglycolate [extracellular space] <=> 2-Phosphoglycolate [cytosol] + H+ [cytosol]

2. L arabinitol transport via passive diffusion
   L Arabinitol [extracellular space] <=> L Arabinitol [cytosol]

3. 4 aminobenzoate extracellular to cytosol
   4-Aminobenzoate [extracellular space] <=> 4-Aminobenzoate [cytosol]

4. N-Acetyl-D-glucosamine transport via PEP:Pyr PTS
   Phosphoenolpyruvate [cytosol] + N-Acetyl-D-glucosamine [extracellular space] => N-Acetyl-D-glucosamine 6-phosphate [cytosol] + Pyruvate [cytosol]
   Genes: G_MBLCLPDI_00506 and G_MBLCLPDI_01476

5. ARB Dabc
   ATP [cytosol] + H2O [cytosol] + D Arabinose [extracellular space] => ADP [cytosol] + H+ [cytosol] + Phosphate [cytosol] + D Arabinose [cytosol]

6. L-arabinose transport via proton symport
   L-Arabinose [extracellular space] + H+ [extracellular space] <=> L-Arabinose [cytosol] + H+ [cytosol]
   Genes: G_MBLCLPDI_01797

7. L-aspartate transport via ABC system, EC 3.6.3.21
   ATP [cytosol] + H2O [cytosol] + L-Aspartate [extracellular space] => ADP [cytosol] + L-Aspartate [cytosol] + H+ [cytosol] + Phosphate [cytosol]
   Genes: G_MBLCLPDI_01668

8. L aspartate reversible transport via proton symport
   L-Aspartate [extracellular space] + H+ [extracellular space] <=> L-Aspartate [cytosol] + H+ [cytosol]
   Genes: G_MBLCLPDI_01927

9. Calcium efflux  via ABC system, EC 3.6.3, 3.6.3.8
   ATP [cytosol] + Calcium [cytosol] + H2O [cytosol] => ADP [cytosol] + H+ [cytosol] + Phosphate [cytosol] + Calcium [extracellular space]
   Genes: G_MBLCLPDI_01805

10. Calcium transport inout via proton antiporter
   Calcium [cytosol] + H+ [extracellular space] <=> H+ [cytosol] + Calcium [extracellular space]

11. Cadmium transport out via ABC system, EC 3.6.3.46
   ATP [cytosol] + Cadmium [cytosol] + H2O [cytosol] => ADP [cytosol] + H+ [cytosol] + Phosphate [cytosol] + Cadmium [extracellular space]
   Genes: G_MBLCLPDI_00195

12. Oligo-cellulose (6) transport via ABC system
   ATP [cytosol] + H2O [cytosol] + Cellulose (n=6 repeating units) [extracellular space] => ADP [cytosol] + H+ [cytosol] + Phosphate [cytosol] + Cellulose (n=6 repeating units) [cytosol]

13. Cellobiose transport via PEP:Pyr PTS
   Phosphoenolpyruvate [cytosol] + Cellobiose [extracellular space] => Pyruvate [periplasm] + 6pgg c [cytosol]
   Genes: G_MBLCLPDI_00252

14. Choline transport via ABC system
   ATP [cytosol] + H2O [cytosol] + Choline [extracellular space] => ADP [cytosol] + Choline [cytosol] + H+ [cytosol] + Phosphate [cytosol]
   Genes: G_MBLCLPDI_00201 and G_MBLCLPDI_00202

15. Cobalt transport via ABC system
   ATP [cytosol] + H2O [cytosol] + Co2+ [extracellular space] => ADP [cytosol] + Co2+ [cytosol] + H+ [cytosol] + Phosphate [cytosol]
   Genes: (G_MBLCLPDI_01862 and G_MBLCLPDI_01863) or (G_MBLCLPDI_01862 and G_MBLCLPDI_01864) or (G_MBLCLPDI_01605 and G_MBLCLPDI_01606 and G_MBLCLPDI_01607)

16. COAt
   CoA [extracellular space] <=> CoA [cytosol]

17. Cytosine transport in via proton symport
   Cytosine [extracellular space] + H+ [extracellular space] => Cytosine [cytosol] + H+ [cytosol]
   Genes: G_MBLCLPDI_00275

18. Copper export via ATPase, EC 3.6.3.4
   ATP [cytosol] + Cu2+ [cytosol] + H2O [cytosol] => ADP [cytosol] + H+ [cytosol] + Phosphate [cytosol] + Cu2+ [extracellular space]
   Genes: G_MBLCLPDI_00474

19. Diacetyl transport out via proton antiport
   H+ [extracellular space] + Diacetyl [cytosol] => H+ [cytosol] + Diacetyl [extracellular space]

20. D-alanine transport via proton symport
   D-Alanine [extracellular space] + H+ [extracellular space] <=> D-Alanine [cytosol] + H+ [cytosol]
   Genes: G_MBLCLPDI_01047 or G_MBLCLPDI_01438

21. Dodecanoate transport via proton symport
   Dodecanoate (n-C12:0) [periplasm] + H+ [periplasm] => Dodecanoate (n-C12:0) [cytosol] + H+ [cytosol]

22. Dextrin transport in via proton symport
   H+ [extracellular space] + Dextrin [extracellular space] => H+ [cytosol] + Dextrin [cytosol]

23. D-serine transport via proton symport
   H+ [extracellular space] + D-Serine [extracellular space] <=> H+ [cytosol] + D-Serine [cytosol]
   Genes: G_MBLCLPDI_01047 or G_MBLCLPDI_01438

24. Iron (II) transport via ABC system
   ATP [cytosol] + H2O [cytosol] + Fe2+ [extracellular space] => ADP [cytosol] + Fe2+ [cytosol] + H+ [cytosol] + Phosphate [cytosol]
   Genes: G_MBLCLPDI_00115 or G_MBLCLPDI_00975

25. Iron (III) transport via ABC system, EC 3.6.3.30
   ATP [cytosol] + H2O [cytosol] + Fe3+ [extracellular space] => ADP [cytosol] + Fe3+ [cytosol] + H+ [cytosol] + Phosphate [cytosol]
   Genes: G_MBLCLPDI_01119 or G_MBLCLPDI_01120 or G_MBLCLPDI_01121 or G_MBLCLPDI_01706 or G_MBLCLPDI_01970 or (G_MBLCLPDI_01119 and G_MBLCLPDI_01120) or (G_MBLCLPDI_01119 and G_MBLCLPDI_01121) or (G_MBLCLPDI_01119 and G_MBLCLPDI_01706) or (G_MBLCLPDI_01120 and G_MBLCLPDI_01121) or (G_MBLCLPDI_01121 and G_MBLCLPDI_01706) or (G_MBLCLPDI_01119 and G_MBLCLPDI_01120 and G_MBLCLPDI_01121) or (G_MBLCLPDI_01119 and G_MBLCLPDI_01121 and G_MBLCLPDI_01706)

26. D-fructose transport via PEP:Pyr PTS
   Phosphoenolpyruvate [cytosol] + D-Fructose [extracellular space] => D-Fructose 1-phosphate [cytosol] + Pyruvate [cytosol]
   Genes: G_MBLCLPDI_00506 and G_MBLCLPDI_01476

27. D galactose transport in via proton symport
   D-Galactose [extracellular space] + H+ [extracellular space] => D-Galactose [cytosol] + H+ [cytosol]
   Genes: G_MBLCLPDI_01797

28. D-galacturonate transport via proton symport, reversible
   D-Galacturonate [extracellular space] + H+ [extracellular space] <=> D-Galacturonate [cytosol] + H+ [cytosol]
   Genes: G_MBLCLPDI_00970

29. D-glucosamine transport via PEP:Pyr PTS
   Phosphoenolpyruvate [cytosol] + D-Glucosamine [extracellular space] => D-Glucosamine 6-phosphate [cytosol] + Pyruvate [cytosol]
   Genes: G_MBLCLPDI_00506 and G_MBLCLPDI_01476

30. D gluconate transport via proton symport
   H+ [extracellular space] + D Gluconate [extracellular space] => H+ [cytosol] + D Gluconate [cytosol]
   Genes: G_MBLCLPDI_00884

31. D-gluconate transport via proton symport, reversible
   D-Gluconate [extracellular space] + H+ [extracellular space] <=> D-Gluconate [cytosol] + H+ [cytosol]
   Genes: G_MBLCLPDI_00703 or G_MBLCLPDI_00884

32. D-glucose transport via PEP:Pyr PTS
   Phosphoenolpyruvate [cytosol] + D-Glucose [extracellular space] => D-Glucose 6-phosphate [cytosol] + Pyruvate [cytosol]
   Genes: G_MBLCLPDI_00506 and G_MBLCLPDI_01476

33. D-glucuronate transport via proton symport, reversible
   D-Glucuronate [extracellular space] + H+ [extracellular space] <=> D-Glucuronate [cytosol] + H+ [cytosol]
   Genes: G_MBLCLPDI_00970

34. L-glutamine transport via ABC system, EC 3.6.3.21
   ATP [cytosol] + H2O [cytosol] + L-Glutamine [extracellular space] => ADP [cytosol] + L-Glutamine [cytosol] + H+ [cytosol] + Phosphate [cytosol]
   Genes: G_MBLCLPDI_00566 or (G_MBLCLPDI_00321 and G_MBLCLPDI_00322 and G_MBLCLPDI_00323) or (G_MBLCLPDI_00105 and G_MBLCLPDI_01669 and G_MBLCLPDI_01670 and G_MBLCLPDI_01671)

35. L-glutamate transport via ABC system, EC 3.6.3.21
   ATP [cytosol] + H2O [cytosol] + L-Glutamate [extracellular space] => ADP [cytosol] + L-Glutamate [cytosol] + H+ [cytosol] + Phosphate [cytosol]
   Genes: G_MBLCLPDI_01668 or (G_MBLCLPDI_00105 and G_MBLCLPDI_00815)

36. L glutamate transport via proton symport  reversible
   L-Glutamate [extracellular space] + H+ [extracellular space] <=> L-Glutamate [cytosol] + H+ [cytosol]
   Genes: G_MBLCLPDI_01927

37. Na+/glutamate symport
   L-Glutamate [extracellular space] + Sodium [extracellular space] => L-Glutamate [cytosol] + Sodium [cytosol]
   Genes: G_MBLCLPDI_01927

38. Glycine transport via ABC system
   ATP [cytosol] + H2O [cytosol] + Glycine [periplasm] => ADP [cytosol] + Glycine [cytosol] + H+ [cytosol] + Phosphate [cytosol]
   Genes: G_MBLCLPDI_00105 or G_MBLCLPDI_01979

39. Glycine betaine transport via ABC system
   ATP [cytosol] + H2O [cytosol] + Glycine betaine [extracellular space] => ADP [cytosol] + Glycine betaine [cytosol] + H+ [cytosol] + Phosphate [cytosol]
   Genes: G_MBLCLPDI_00201 and G_MBLCLPDI_00202

40. Glycine betaine transport via proton symport, reversible
   Glycine betaine [extracellular space] + H+ [extracellular space] <=> Glycine betaine [cytosol] + H+ [cytosol]

41. Hexadecanoate transport via proton symport
   H+ [periplasm] + Hexadecanoate (n-C16:0) [periplasm] => H+ [cytosol] + Hexadecanoate (n-C16:0) [cytosol]
   Genes: G_MBLCLPDI_00258

42. L-histidine transport via ABC system, EC 3.6.3.21
   ATP [cytosol] + H2O [cytosol] + L-Histidine [extracellular space] => ADP [cytosol] + H+ [cytosol] + L-Histidine [cytosol] + Phosphate [cytosol]
   Genes: G_MBLCLPDI_02018

43. L histidine reversible transport via proton symport
   H+ [extracellular space] + L-Histidine [extracellular space] <=> H+ [cytosol] + L-Histidine [cytosol]
   Genes: G_MBLCLPDI_01169

44. Indoleacetaldehyde transport  extracellular
   Indole 3 acetaldehyde [cytosol] <=> Indole 3 acetaldehyde [extracellular space]

45. L isoleucine reversible transport via proton symport
   H+ [extracellular space] + L-Isoleucine [extracellular space] <=> H+ [cytosol] + L-Isoleucine [cytosol]
   Genes: G_MBLCLPDI_00125 or G_MBLCLPDI_01967 or (G_MBLCLPDI_02094 and G_MBLCLPDI_02095)

46. Potassium transport via uniport (facilitated diffusion)
   Potassium [extracellular space] => Potassium [cytosol]
   Genes: G_MBLCLPDI_00968

47. L leucine reversible transport via proton symport
   H+ [extracellular space] + L-Leucine [extracellular space] <=> H+ [cytosol] + L-Leucine [cytosol]
   Genes: G_MBLCLPDI_00125 or G_MBLCLPDI_01967 or (G_MBLCLPDI_02094 and G_MBLCLPDI_02095)

48. L-leucine transport in via sodium symport
   L-Leucine [periplasm] + Sodium [periplasm] <=> L-Leucine [cytosol] + Sodium [cytosol]

49. Maltose transport via ABC system, EC 3.6.3.19
   ATP [cytosol] + H2O [cytosol] + Maltose [extracellular space] => ADP [cytosol] + H+ [cytosol] + Maltose [cytosol] + Phosphate [cytosol]
   Genes: G_MBLCLPDI_01568

50. Maltohexaose transport via ABC system
   ATP [cytosol] + H2O [cytosol] + Maltohexaose [extracellular space] => ADP [cytosol] + H+ [cytosol] + Maltohexaose [cytosol] + Phosphate [cytosol]
   Genes: G_MBLCLPDI_01568

51. Maltose transport via PEP:Pyr PTS
   Phosphoenolpyruvate [cytosol] + Maltose [extracellular space] => Maltose 6'-phosphate [cytosol] + Pyruvate [cytosol]
   Genes: G_MBLCLPDI_00506 and G_MBLCLPDI_01476

52. Maltotriose transport via ABC system, EC 3.6.3
   ATP [cytosol] + H2O [cytosol] + Maltotriose [extracellular space] => ADP [cytosol] + H+ [cytosol] + Maltotriose [cytosol] + Phosphate [cytosol]
   Genes: G_MBLCLPDI_01568

53. MAN1P transport inout via proton symport
   H+ [extracellular space] + D-Mannose 1-phosphate [extracellular space] <=> H+ [cytosol] + D-Mannose 1-phosphate [cytosol]

54. D-mannose transport via PEP:Pyr PTS
   Phosphoenolpyruvate [cytosol] + D-Mannose [extracellular space] => D-Mannose 6-phosphate [cytosol] + Pyruvate [cytosol]
   Genes: G_MBLCLPDI_00506 and G_MBLCLPDI_01476

55. L-methionine transport via ABC system
   ATP [cytosol] + H2O [cytosol] + L-Methionine [extracellular space] => ADP [cytosol] + H+ [cytosol] + L-Methionine [cytosol] + Phosphate [cytosol]
   Genes: (G_MBLCLPDI_00207 and G_MBLCLPDI_00208 and G_MBLCLPDI_01333) or (G_MBLCLPDI_00207 and G_MBLCLPDI_00208 and G_MBLCLPDI_01743)

56. L methionine S oxide transport via ABC system
   ATP [cytosol] + H2O [cytosol] + L Methionine S oxide [extracellular space] => ADP [cytosol] + H+ [cytosol] + Phosphate [cytosol] + L Methionine S oxide [cytosol]
   Genes: G_MBLCLPDI_00207 and G_MBLCLPDI_00208 and G_MBLCLPDI_01743

57. L methionine R oxide transport via ABC system
   ATP [cytosol] + H2O [cytosol] + L methionine R oxide [extracellular space] => ADP [cytosol] + H+ [cytosol] + Phosphate [cytosol] + L methionine R oxide [cytosol]
   Genes: G_MBLCLPDI_00207 and G_MBLCLPDI_00208 and G_MBLCLPDI_01743

58. Magnesium transport via ABC system, EC 3.6.3.2
   ATP [cytosol] + H2O [cytosol] + Magnesium [extracellular space] => ADP [cytosol] + H+ [cytosol] + Magnesium [cytosol] + Phosphate [cytosol]
   Genes: G_MBLCLPDI_01986

59. Manganese transport via ABC system, EC 3.6.3.35
   ATP [cytosol] + H2O [cytosol] + Mn2+ [extracellular space] => ADP [cytosol] + H+ [cytosol] + Mn2+ [cytosol] + Phosphate [cytosol]
   Genes: G_MBLCLPDI_00235 or G_MBLCLPDI_00236 or G_MBLCLPDI_00856

60. Mannitol transport via PEP:Pyr PTS
   Phosphoenolpyruvate [cytosol] + D-Mannitol [extracellular space] => D-Mannitol 1-phosphate [cytosol] + Pyruvate [cytosol]
   Genes: G_MBLCLPDI_00506 and G_MBLCLPDI_01476

61. Manganese transport in via proton symport
   H+ [extracellular space] + Mn2+ [extracellular space] => H+ [cytosol] + Mn2+ [cytosol]
   Genes: G_MBLCLPDI_02023

62. Molybdate transport via ABC system, EC 3.6.3.29
   ATP [cytosol] + H2O [cytosol] + Molybdate [extracellular space] => ADP [cytosol] + H+ [cytosol] + Molybdate [cytosol] + Phosphate [cytosol]
   Genes: G_MBLCLPDI_00415

63. Sodium proton antiporter (H:NA is 2)
   Sodium [cytosol] + 2 H+ [extracellular space] => 2 H+ [cytosol] + Sodium [extracellular space]
   Genes: G_MBLCLPDI_00217 or G_MBLCLPDI_01821

64. Active co2 transporter facilitator (periplasm)
   3 H+ [cytosol] + H2O [cytosol] + NADPH [cytosol] + CO2 [periplasm] + Plastoquinone [periplasm] => Bicarbonate [cytosol] + NADP+ [cytosol] + 3 H+ [periplasm] + Plastoquinol [periplasm]

65. Nitrite transport out via proton antiport
   Nitrite [cytosol] + H+ [extracellular space] => H+ [cytosol] + Nitrite [extracellular space]
   Genes: G_MBLCLPDI_01115

66. Octadecanoate transport via proton symport
   H+ [periplasm] + Octadecanoate (n-C18:0) [periplasm] => H+ [cytosol] + Octadecanoate (n-C18:0) [cytosol]

67. Octadecenoate transport via proton symport
   H+ [periplasm] + Octadecenoate (n-C18:1) [periplasm] => H+ [cytosol] + Octadecenoate (n-C18:1) [cytosol]

68. Oxalate transport in via proton symport
   H+ [extracellular space] + Oxalate [extracellular space] => H+ [cytosol] + Oxalate [cytosol]

69. PACt2r
   H+ [extracellular space] + Phenylacetic acid [extracellular space] <=> H+ [cytosol] + Phenylacetic acid [cytosol]

70. L phenylalanine reversible transport via proton symport
   H+ [extracellular space] + L-Phenylalanine [extracellular space] <=> H+ [cytosol] + L-Phenylalanine [cytosol]

71. Phosphate transport via ABC system, EC 3.6.3.27
   ATP [cytosol] + H2O [cytosol] + Phosphate [extracellular space] => ADP [cytosol] + H+ [cytosol] + 2 Phosphate [cytosol]
   Genes: G_MBLCLPDI_01723 or (G_MBLCLPDI_01723 and G_MBLCLPDI_01724 and G_MBLCLPDI_01725 and G_MBLCLPDI_01726)

72. L-proline transport via ABC system
   ATP [cytosol] + H2O [cytosol] + L-Proline [extracellular space] => ADP [cytosol] + H+ [cytosol] + Phosphate [cytosol] + L-Proline [cytosol]
   Genes: (G_MBLCLPDI_00200 and G_MBLCLPDI_01707) or (G_MBLCLPDI_00201 and G_MBLCLPDI_00202)

73. O Phospho L serine transport in via proton symport
   H+ [extracellular space] + O-Phospho-L-serine [extracellular space] <=> H+ [cytosol] + O-Phospho-L-serine [cytosol]

74. Putrescine transport via ABC system, EC 3.6.3.31
   ATP [cytosol] + H2O [cytosol] + Putrescine [extracellular space] => ADP [cytosol] + H+ [cytosol] + Phosphate [cytosol] + Putrescine [cytosol]
   Genes: G_MBLCLPDI_01829 or G_MBLCLPDI_01979

75. Raffinose transport in via proton symport
   H+ [extracellular space] + Raffinose [extracellular space] => H+ [cytosol] + Raffinose [cytosol]

76. Riboflavin transport in via proton symport
   H+ [extracellular space] + Riboflavin [extracellular space] => H+ [cytosol] + Riboflavin [cytosol]
   Genes: G_MBLCLPDI_00846

77. L-serine transport via ABC system (periplasm)
   ATP [cytosol] + H2O [cytosol] + L-Serine [periplasm] => ADP [cytosol] + H+ [cytosol] + Phosphate [cytosol] + L-Serine [cytosol]
   Genes: G_MBLCLPDI_01979

78. L serine reversible transport via proton symport
   H+ [extracellular space] + L-Serine [extracellular space] <=> H+ [cytosol] + L-Serine [cytosol]
   Genes: G_MBLCLPDI_01047 or G_MBLCLPDI_01438

79. SKMt2
   H+ [extracellular space] + Shikimate [extracellular space] <=> H+ [cytosol] + Shikimate [cytosol]
   Genes: G_MBLCLPDI_00174

80. Spermidine transport via ABC system, EC 3.6.3.31
   ATP [cytosol] + H2O [cytosol] + Spermidine [extracellular space] => ADP [cytosol] + H+ [cytosol] + Phosphate [cytosol] + Spermidine [cytosol]
   Genes: G_MBLCLPDI_01829 or G_MBLCLPDI_01979 or (G_MBLCLPDI_01799 and G_MBLCLPDI_01800 and G_MBLCLPDI_01801 and G_MBLCLPDI_01802)

81. Sulfur diffusion
   Sulfur [extracellular space] <=> Sulfur [cytosol]
   Genes: unknown gene

82. Sucrose transport via PEP:Pyr PTS
   Phosphoenolpyruvate [cytosol] + Sucrose [extracellular space] => Pyruvate [cytosol] + Sucrose 6-phosphate [cytosol]
   Genes: G_MBLCLPDI_00506 and G_MBLCLPDI_01476

83. Sulfate transport via ABC system, EC 3.6.3.25
   ATP [cytosol] + H2O [cytosol] + Sulfate [extracellular space] => ADP [cytosol] + H+ [cytosol] + Phosphate [cytosol] + Sulfate [cytosol]
   Genes: G_MBLCLPDI_01568

84. Thiamine transport via ABC system
   ATP [cytosol] + H2O [cytosol] + Thiamin [extracellular space] => ADP [cytosol] + H+ [cytosol] + Phosphate [cytosol] + Thiamin [cytosol]
   Genes: G_MBLCLPDI_01979

85. Thymine transport inout via proton symport
   H+ [extracellular space] + Thymine [extracellular space] <=> H+ [cytosol] + Thymine [cytosol]

86. L threonine reversible transport via proton symport
   H+ [extracellular space] + L-Threonine [extracellular space] <=> H+ [cytosol] + L-Threonine [cytosol]
   Genes: G_MBLCLPDI_01685

87. TMP transport inout via proton symport
   H+ [extracellular space] + Tmp [extracellular space] <=> H+ [cytosol] + Tmp [cytosol]

88. Trehalose transport via PEP:Pyr PTS, EC 2.7.1.69
   Phosphoenolpyruvate [cytosol] + Trehalose [extracellular space] => Pyruvate [cytosol] + Alpha,alpha'-Trehalose 6-phosphate [cytosol]
   Genes: G_MBLCLPDI_00506 and G_MBLCLPDI_01476

89. L tryptophan reversible transport via proton symport
   H+ [extracellular space] + L-Tryptophan [extracellular space] <=> H+ [cytosol] + L-Tryptophan [cytosol]

90. Thiosulfate transport via ABC system, EC 3.6.3.25
   ATP [cytosol] + H2O [cytosol] + Thiosulfate [extracellular space] => ADP [cytosol] + H+ [cytosol] + Phosphate [cytosol] + Thiosulfate [cytosol]
   Genes: G_MBLCLPDI_01568

91. L tyrosine reversible transport via proton symport
   H+ [extracellular space] + L-Tyrosine [extracellular space] <=> H+ [cytosol] + L-Tyrosine [cytosol]

92. Uracil transport in via proton symport
   H+ [extracellular space] + Uracil [extracellular space] => H+ [cytosol] + Uracil [cytosol]
   Genes: G_MBLCLPDI_00509

93. Urate permease
   H+ [extracellular space] + Urate [extracellular space] <=> H+ [cytosol] + Urate [cytosol]
   Genes: G_MBLCLPDI_01988

94. L valine reversible transport via proton symport
   H+ [extracellular space] + L-Valine [extracellular space] <=> H+ [cytosol] + L-Valine [cytosol]
   Genes: G_MBLCLPDI_00125 or G_MBLCLPDI_01967 or (G_MBLCLPDI_02094 and G_MBLCLPDI_02095)

95. Xanthine transport in via proton symport
   H+ [extracellular space] + Xanthine [extracellular space] => H+ [cytosol] + Xanthine [cytosol]
   Genes: G_MBLCLPDI_01988

96. D-xylose transport in via proton symport
   H+ [extracellular space] + D-Xylose [extracellular space] => H+ [cytosol] + D-Xylose [cytosol]
   Genes: G_MBLCLPDI_00529 or G_MBLCLPDI_01797

97. Zinc transport via ABC system, EC 3.6.3.5
   ATP [cytosol] + H2O [cytosol] + Zinc [extracellular space] => ADP [cytosol] + H+ [cytosol] + Phosphate [cytosol] + Zinc [cytosol]
   Genes: G_MBLCLPDI_00235 or G_MBLCLPDI_00236 or G_MBLCLPDI_00856 or (G_MBLCLPDI_00236 and G_MBLCLPDI_01829) or (G_MBLCLPDI_00236 and G_MBLCLPDI_01970) or (G_MBLCLPDI_00234 and G_MBLCLPDI_00236 and G_MBLCLPDI_01829)

98. Acetoin transport via ABC system
   ATP [cytosol] + H2O [cytosol] + R Acetoin [extracellular space] => ADP [cytosol] + H+ [cytosol] + Phosphate [cytosol] + R Acetoin [cytosol]
   Genes: G_MBLCLPDI_00039 and G_MBLCLPDI_01482 and G_MBLCLPDI_01945

99. Acetoin efflux  via ABC system
   ATP [cytosol] + H2O [cytosol] + R Acetoin [cytosol] => ADP [cytosol] + H+ [cytosol] + Phosphate [cytosol] + R Acetoin [extracellular space]
   Genes: G_MBLCLPDI_00039 and G_MBLCLPDI_01482 and G_MBLCLPDI_01945

100. D-ribose transport via ABC system, EC 3.6.3.17
   ATP [cytosol] + H2O [cytosol] + D-Ribose [extracellular space] => ADP [cytosol] + H+ [cytosol] + Phosphate [cytosol] + D-Ribose [cytosol]
   Genes: G_MBLCLPDI_01423 or G_MBLCLPDI_01978 or (G_MBLCLPDI_00446 and G_MBLCLPDI_00460)

101. D ribose transport out via ABC system
   ATP [cytosol] + H2O [cytosol] + D-Ribose [cytosol] => ADP [cytosol] + H+ [cytosol] + Phosphate [cytosol] + D-Ribose [extracellular space]
   Genes: G_MBLCLPDI_01423

Genes: G_MBLCLPDI_00506, G_MBLCLPDI_01476, G_MBLCLPDI_00039, G_MBLCLPDI_01482, G_MBLCLPDI_01945, G_MBLCLPDI_01797, G_MBLCLPDI_01668, G_MBLCLPDI_01927, G_MBLCLPDI_01805, G_MBLCLPDI_00195, G_MBLCLPDI_00252, G_MBLCLPDI_00201, G_MBLCLPDI_00202, G_MBLCLPDI_01862, G_MBLCLPDI_01863, G_MBLCLPDI_01864, G_MBLCLPDI_01605, G_MBLCLPDI_01606, G_MBLCLPDI_01607, G_MBLCLPDI_00275, G_MBLCLPDI_00474, G_MBLCLPDI_01047, G_MBLCLPDI_01438, G_MBLCLPDI_00115, G_MBLCLPDI_00975, G_MBLCLPDI_01119, G_MBLCLPDI_01120, G_MBLCLPDI_01121, G_MBLCLPDI_01706, G_MBLCLPDI_01970, G_MBLCLPDI_00970, G_MBLCLPDI_00884, G_MBLCLPDI_00703, G_MBLCLPDI_00566, G_MBLCLPDI_00321, G_MBLCLPDI_00322, G_MBLCLPDI_00323, G_MBLCLPDI_00105, G_MBLCLPDI_01669, G_MBLCLPDI_01670, G_MBLCLPDI_01671, G_MBLCLPDI_00815, G_MBLCLPDI_01979, G_MBLCLPDI_00258, G_MBLCLPDI_02018, G_MBLCLPDI_01169, G_MBLCLPDI_00125, G_MBLCLPDI_01967, G_MBLCLPDI_02094, G_MBLCLPDI_02095, G_MBLCLPDI_00968, G_MBLCLPDI_01568, G_MBLCLPDI_00207, G_MBLCLPDI_00208, G_MBLCLPDI_01333, G_MBLCLPDI_01743, G_MBLCLPDI_01986, G_MBLCLPDI_00235, G_MBLCLPDI_00236, G_MBLCLPDI_00856, G_MBLCLPDI_02023, G_MBLCLPDI_00415, G_MBLCLPDI_00217, G_MBLCLPDI_01821, G_MBLCLPDI_01115, G_MBLCLPDI_01723, G_MBLCLPDI_01724, G_MBLCLPDI_01725, G_MBLCLPDI_01726, G_MBLCLPDI_00200, G_MBLCLPDI_01707, G_MBLCLPDI_01829, G_MBLCLPDI_01423, G_MBLCLPDI_01978, G_MBLCLPDI_00446, G_MBLCLPDI_00460, G_MBLCLPDI_00846, G_MBLCLPDI_00174, G_MBLCLPDI_01799, G_MBLCLPDI_01800, G_MBLCLPDI_01801, G_MBLCLPDI_01802, G_MBLCLPDI_01685, G_MBLCLPDI_00509, G_MBLCLPDI_01988, G_MBLCLPDI_00529, G_MBLCLPDI_00234

Subsystem: Transport